Gut microbiome atlas model msp_0700: Phenylalanine, tyrosine and tryptophan biosynthesis
Organism: Megasphaera sp. ASD88 & An286 & AJH120 (metagenomic species pangenome msp_0700)
19 reactions.
The model file names no subsystems; reactions are grouped by the subsystem or pathway that their identifiers have in BiGG, VMH, KEGG or MetaCyc, so a group may be only a fragment of its pathway.

reaction | equation | compartment | EC | gene rule | PMID
L-Serine hydro-lyase (adding indoleglycerol-phosphate) | L-Serine + indol -> H2O + L-Tryptophan | cytosol | 4.2.1.20 | - | -
L-Arogenate hydro-lyase (decarboxylating) | H+ + Pretyrosine -> H2O + CO2 + L-Phenylalanine | cytosol | 4.2.1.51, 4.2.1.91 | - | -
L-Aspartate:2-oxoglutarate aminotransferase | Oxaloacetate + Pretyrosine <-> L-Aspartate + Prephenate | cytosol | 2.6.1.57, 2.6.1.78 | - | -
Prephenate hydro-lyase (decarboxylating) | H+ + Prephenate -> H2O + CO2 + Phenylpyruvate | cytosol | 4.2.1.51, 4.2.1.91 | - | -
Prephenate:NAD+ oxidoreductase(decarboxylating) | NAD + Prephenate -> NADH + CO2 + p-hydroxyphenylpyruvate | cytosol | 1.3.1.12, 1.3.1.43, 1.3.1.52 | - | -
Phosphoenolpyruvate:D-erythrose-4-phosphate | H2O + Phosphoenolpyruvate + D-Erythrose4-phosphate -> Phosphate + H+ + DAHP | cytosol | 2.5.1.54, 4.1.2.15 | - | -
2-Dehydro-3-deoxy-D-arabino-heptonate 7-phosphate phosphate-lyase | DAHP -> Phosphate + H+ + 5-Dehydroquinate | cytosol | 4.2.3.4, 4.6.1.3 | - | -
3-Dehydroquinate hydro-lyase | 5-Dehydroquinate -> H2O + 3-Dehydroshikimate | cytosol | 4.2.1.10 | - | -
3-Dehydroshikimate hydro-lyase | 3-Dehydroshikimate -> H2O + Protocatechuate | cytosol | 4.2.1.- | - | -
(1S,2R)-1-C-(indol-3-yl)glycerol 3-phosphate | Glyceraldehyde3-phosphate + indol -> Indoleglycerol phosphate | cytosol | 4.1.2.8, 4.2.1.20 | - | -
ATP:shikimate 3-phosphotransferase | ATP + Shikimate -> ADP + 3-phosphoshikimate | cytosol | 2.7.1.71 | - | -
Phosphoenolpyruvate:3-phosphoshikimate | Phosphoenolpyruvate + 3-phosphoshikimate <-> Phosphate + H+ + 5-O--1-Carboxyvinyl-3-phosphoshikimate | cytosol | 2.5.1.19 | - | -
5-O-(1-Carboxyvinyl)-3-phosphoshikimate phosphate-lyase | 5-O--1-Carboxyvinyl-3-phosphoshikimate -> Phosphate + H+ + Chorismate | cytosol | 4.2.3.5 | - | -
Chorismate pyruvate-lyase (amino-accepting) | NH3 + Chorismate -> H2O + Pyruvate + H+ + Anthranilate | cytosol | 4.1.3.27 | - | -
N-(5-Phospho-D-ribosyl)anthranilate:pyrophosphate | Anthranilate + PRPP -> PPi + N-5-phosphoribosyl-anthranilate | cytosol | 2.4.2.18 | - | -
N-(5-Phospho-beta-D-ribosyl)anthranilate ketol-isomerase | N-5-phosphoribosyl-anthranilate <-> 1-(2-carboxyphenylamino)-1-deoxyribulose 5-phosphate | cytosol | 5.3.1.24 | - | -
1-(2-Carboxyphenylamino)-1-deoxy-D-ribulose-5-phosphate | H+ + 1-(2-carboxyphenylamino)-1-deoxyribulose 5-phosphate -> H2O + CO2 + Indoleglycerol phosphate | cytosol | 4.1.1.48 | - | -
Chorismate pyruvate-lyase (amino-accepting) | L-Glutamine + Chorismate -> Pyruvate + L-Glutamate + H+ + Anthranilate | cytosol | 4.1.3.27 | - | -
Chorismate pyruvatemutase | Chorismate -> Prephenate | cytosol | 5.4.99.5 | - | -